A KEGG organism pathway
Organism: Kroppenstedtia eburnea (Prokaryotes > Bacteria > Bacilli > Kroppenstedtia)
The steps and any description are KEGG's general ones. This genome's genes are matched to them by orthology.

[Reaction sequence 1]
1) alpha-D-Glucose => alpha-D-Glucose 6-phosphate. ATP + alpha-D-Glucose <=> ADP + alpha-D-Glucose 6-phosphate (R01786, EC 2.7.1.2). Catalysed by glucokinase: GXN75_16230.
2) alpha-D-Glucose 6-phosphate <=> D-Fructose 6-phosphate (R13199, EC 5.3.1.9). Catalysed by glucose-6-phosphate isomerase: GXN75_10885; glucose-6-phosphate isomerase, archaeal: GXN75_05850.
3) D-Fructose 6-phosphate => D-Fructose 1,6-bisphosphate. ATP + D-Fructose 6-phosphate <=> ADP + D-Fructose 1,6-bisphosphate (R00756, EC 2.7.1.11). Catalysed by 6-phosphofructokinase 1: pfkA (GXN75_06260).
4) D-Fructose 1,6-bisphosphate <=> Glycerone phosphate + D-Glyceraldehyde 3-phosphate (R01068, EC 4.1.2.13). Catalysed by fructose-bisphosphate aldolase, class II: fba (GXN75_16995).
5) Glycerone phosphate <=> D-Glyceraldehyde 3-phosphate. D-Glyceraldehyde 3-phosphate <=> Glycerone phosphate (R01015, EC 5.3.1.1). Catalysed by triosephosphate isomerase (TIM): GXN75_16170.
6) D-Glyceraldehyde 3-phosphate <=> 3-Phospho-D-glyceroyl phosphate. D-Glyceraldehyde 3-phosphate + Orthophosphate + NAD+ <=> 3-Phospho-D-glyceroyl phosphate + NADH + H+ (R01061, EC 1.2.1.12, 1.2.1.59). Catalysed by glyceraldehyde 3-phosphate dehydrogenase (phosphorylating): gap (GXN75_16180); glyceraldehyde-3-phosphate dehydrogenase (NAD(P)+) (phosphorylating): GXN75_06445. Alternatively: D-Glyceraldehyde 3-phosphate + Orthophosphate + NADP+ <=> 3-Phospho-D-glyceroyl phosphate + NADPH + H+ (R01063, EC 1.2.1.59). Catalysed by glyceraldehyde-3-phosphate dehydrogenase (NAD(P)+) (phosphorylating): GXN75_06445.
7) 3-Phospho-D-glyceroyl phosphate <=> 3-Phospho-D-glycerate. ATP + 3-Phospho-D-glycerate <=> ADP + 3-Phospho-D-glyceroyl phosphate (R01512, EC 2.7.2.3). Catalysed by phosphoglycerate kinase: GXN75_16175.
8) 3-Phospho-D-glycerate <=> 2-Phospho-D-glycerate. 2-Phospho-D-glycerate <=> 3-Phospho-D-glycerate (R01518, EC 5.4.2.11, 5.4.2.12). Catalysed by 2,3-bisphosphoglycerate-independent phosphoglycerate mutase: GXN75_16165; 2,3-bisphosphoglycerate-dependent phosphoglycerate mutase: GXN75_14215.
9) 2-Phospho-D-glycerate <=> Phosphoenolpyruvate. 2-Phospho-D-glycerate <=> Phosphoenolpyruvate + H2O (R00658, EC 4.2.1.11). Catalysed by enolase 1/2/3: eno (GXN75_16160).
10) Phosphoenolpyruvate => Pyruvate. ATP + Pyruvate <=> ADP + Phosphoenolpyruvate (R00200, EC 2.7.1.40). Catalysed by pyruvate kinase: pyk (GXN75_06265).

[Reaction sequence 2]
1) Acetyl-CoA + Oxaloacetate <=> Citrate. Citrate + CoA <=> Acetyl-CoA + H2O + Oxaloacetate (R00351, EC 2.3.3.1, 2.3.3.5). Catalysed by citrate synthase: GXN75_14020; 2-methylcitrate synthase: citZ (GXN75_06285).
2) Citrate => Isocitrate. Citrate <=> cis-Aconitate + H2O (R01325, EC 4.2.1.3). Catalysed by aconitate hydratase A / 2-methylisocitrate dehydratase: acnA (GXN75_03080), GXN75_05525. Then: Isocitrate <=> cis-Aconitate + H2O (R01900, EC 4.2.1.3). Catalysed by aconitate hydratase A / 2-methylisocitrate dehydratase: acnA, GXN75_05525. Alternatively: Citrate <=> Isocitrate (R01324, EC 4.2.1.3). Catalysed by aconitate hydratase A / 2-methylisocitrate dehydratase: acnA, GXN75_05525.
3) Isocitrate => 2-Oxoglutarate. Isocitrate + NADP+ <=> Oxalosuccinate + NADPH + H+ (R01899, EC 1.1.1.42). Catalysed by isocitrate dehydrogenase: icd (GXN75_06290). Then: Oxalosuccinate <=> 2-Oxoglutarate + CO2 (R00268, EC 1.1.1.42). Catalysed by isocitrate dehydrogenase: icd. Alternatively: Isocitrate + NADP+ <=> 2-Oxoglutarate + CO2 + NADPH + H+ (R00267, EC 1.1.1.42). Catalysed by isocitrate dehydrogenase: icd. Alternatively: Isocitrate + NAD+ <=> 2-Oxoglutarate + CO2 + NADH + H+ (R00709, EC 1.1.1.41). Catalysed by isocitrate dehydrogenase (NAD+): GXN75_14365.
4) 2-Oxoglutarate + Enzyme N6-(lipoyl)lysine => [Dihydrolipoyllysine-residue succinyltransferase] S-succinyldihydrolipoyllysine. 2-Oxoglutarate + Thiamin diphosphate <=> 3-Carboxy-1-hydroxypropyl-ThPP + CO2 (R00621, EC 1.2.4.2). Catalysed by 2-oxoglutarate dehydrogenase E1 component: GXN75_12980. Then: 3-Carboxy-1-hydroxypropyl-ThPP + Enzyme N6-(lipoyl)lysine <=> [Dihydrolipoyllysine-residue succinyltransferase] S-succinyldihydrolipoyllysine + Thiamin diphosphate (R03316, EC 1.2.4.2). Catalysed by 2-oxoglutarate dehydrogenase E1 component: GXN75_12980. Alternatively: 2-Oxoglutarate + Enzyme N6-(lipoyl)lysine <=> [Dihydrolipoyllysine-residue succinyltransferase] S-succinyldihydrolipoyllysine + CO2 (R01700, EC 1.2.4.2). Catalysed by 2-oxoglutarate dehydrogenase E1 component: GXN75_12980.
5) [Dihydrolipoyllysine-residue succinyltransferase] S-succinyldihydrolipoyllysine => Succinyl-CoA + Enzyme N6-(dihydrolipoyl)lysine. Succinyl-CoA + Enzyme N6-(dihydrolipoyl)lysine <=> CoA + [Dihydrolipoyllysine-residue succinyltransferase] S-succinyldihydrolipoyllysine (R02570, EC 2.3.1.61). Catalysed by 2-oxoglutarate dehydrogenase E2 component (dihydrolipoamide succinyltransferase): odhB (GXN75_12975).
6) Enzyme N6-(dihydrolipoyl)lysine => Enzyme N6-(lipoyl)lysine. Enzyme N6-(dihydrolipoyl)lysine + NAD+ <=> Enzyme N6-(lipoyl)lysine + NADH + H+ (R07618, EC 1.8.1.4). Catalysed by dihydrolipoyl dehydrogenase: lpdA (GXN75_02800), lpdA (GXN75_08100).
* Alternative to steps 4-5: 2-Oxoglutarate <=> Succinyl-CoA. 2 Reduced ferredoxin + Succinyl-CoA + CO2 + 2 H+ <=> 2 Oxidized ferredoxin + 2-Oxoglutarate + CoA (R01197, EC 1.2.7.11, 1.2.7.3). Catalysed by 2-oxoglutarate/2-oxoacid ferredoxin oxidoreductase subunit alpha: GXN75_09375; 2-oxoglutarate/2-oxoacid ferredoxin oxidoreductase subunit beta: GXN75_09370.
7) Succinyl-CoA <=> Succinate. ATP + Succinate + CoA <=> ADP + Orthophosphate + Succinyl-CoA (R00405, EC 6.2.1.5). Catalysed by succinyl-CoA synthetase alpha subunit: sucD (GXN75_09730); succinyl-CoA synthetase beta subunit: sucC (GXN75_09735).
8) Succinate <=> Fumarate. Quinone + Succinate <=> Hydroquinone + Fumarate (R02164, EC 1.3.5.1). Catalysed by succinate dehydrogenase flavoprotein subunit: sdhA (GXN75_06945); succinate dehydrogenase iron-sulfur subunit: sdhB (GXN75_06950); succinate dehydrogenase cytochrome b subunit: GXN75_06940.
9) Fumarate <=> (S)-Malate. (S)-Malate <=> Fumarate + H2O (R01082, EC 4.2.1.2). Catalysed by fumarate hydratase, class I: GXN75_06965; fumarate hydratase, class II: GXN75_15115.
10) (S)-Malate <=> Oxaloacetate. (S)-Malate + NAD+ <=> Oxaloacetate + NADH + H+ (R00342, EC 1.1.1.37). Catalysed by malate dehydrogenase: mdh (GXN75_06295).

[Reaction sequence 3]
1) D-Fructose 6-phosphate + D-Glyceraldehyde 3-phosphate <=> D-Erythrose 4-phosphate + D-Xylulose 5-phosphate (R01067, EC 2.2.1.1). Catalysed by transketolase: GXN75_10225, GXN75_10230, tkt (GXN75_13600).
2) D-Erythrose 4-phosphate + D-Fructose 6-phosphate <=> Sedoheptulose 7-phosphate + D-Glyceraldehyde 3-phosphate. Sedoheptulose 7-phosphate + D-Glyceraldehyde 3-phosphate <=> D-Erythrose 4-phosphate + D-Fructose 6-phosphate (R08575, EC 2.2.1.2). Catalysed by transaldolase: fsa (GXN75_16990).
3) Sedoheptulose 7-phosphate + D-Glyceraldehyde 3-phosphate <=> D-Ribose 5-phosphate + D-Xylulose 5-phosphate (R01641, EC 2.2.1.1). Catalysed by transketolase: GXN75_10225, GXN75_10230, tkt.
4) D-Xylulose 5-phosphate <=> D-Ribulose 5-phosphate. D-Ribulose 5-phosphate <=> D-Xylulose 5-phosphate (R01529, EC 5.1.3.1). Catalysed by ribulose-phosphate 3-epimerase: GXN75_10705.
5) D-Ribulose 5-phosphate <=> D-Ribose 5-phosphate. D-Ribose 5-phosphate <=> D-Ribulose 5-phosphate (R01056, EC 5.3.1.6). Catalysed by ribose 5-phosphate isomerase B: rpiB (GXN75_16910).

[Reaction sequence 4]
1) Acetyl-CoA + Oxaloacetate <=> Citrate. Reaction R00351 (GXN75_14020, citZ), as in step 1 of reaction sequence 2.
2) Citrate => cis-Aconitate. Reaction R01325 (acnA, GXN75_05525), as in step 2 of reaction sequence 2.
3) cis-Aconitate => Isocitrate. Reaction R01900 (acnA, GXN75_05525), as in step 2 of reaction sequence 2.
4) Isocitrate => Glyoxylate. Isocitrate <=> Succinate + Glyoxylate (R00479, EC 4.1.3.1). Catalysed by isocitrate/methylisocitrate lyase: aceA (GXN75_03740).
5) Acetyl-CoA + Glyoxylate <=> (S)-Malate. (S)-Malate + CoA <=> Acetyl-CoA + H2O + Glyoxylate (R00472, EC 2.3.3.9). Catalysed by malate synthase: aceB (GXN75_03735).
6) (S)-Malate <=> Oxaloacetate. Reaction R00342 (mdh), as in step 10 of reaction sequence 2.

[Reaction sequence 5]
1) Glycine + Lipoylprotein <=> [Protein]-S8-aminomethyldihydrolipoyllysine + CO2 (R03425, EC 1.4.4.2). Catalysed by glycine cleavage system P protein (glycine dehydrogenase) subunit 1: GXN75_07710; glycine cleavage system P protein (glycine dehydrogenase) subunit 2: GXN75_07715.
2) [Protein]-S8-aminomethyldihydrolipoyllysine + Tetrahydrofolate <=> Dihydrolipoylprotein + 5,10-Methylenetetrahydrofolate + Ammonia (R04125, EC 2.1.2.10). Catalysed by glycine cleavage system T protein (aminomethyltransferase): gcvT (GXN75_07705).
3) Dihydrolipoylprotein => Lipoylprotein. Dihydrolipoylprotein + NAD+ <=> Lipoylprotein + NADH + H+ (R03815, EC 1.8.1.4). Catalysed by dihydrolipoyl dehydrogenase: lpdA.
4) From the substrate of step 2: Glycine + Tetrahydrofolate => Ammonia + 5,10-Methylenetetrahydrofolate. Glycine + Tetrahydrofolate + NAD+ <=> 5,10-Methylenetetrahydrofolate + Ammonia + CO2 + NADH + H+ (R01221, EC 1.4.1.27). Catalysed by glycine cleavage system P protein (glycine dehydrogenase) subunit 1: GXN75_07710; glycine cleavage system P protein (glycine dehydrogenase) subunit 2: GXN75_07715; dihydrolipoyl dehydrogenase: lpdA; glycine cleavage system T protein (aminomethyltransferase): gcvT; glycine cleavage system H protein: gcvH (GXN75_02735).

[Reaction sequence 6]
1) L-Serine => O-Acetyl-L-serine. L-Serine + Acetyl-CoA <=> O-Acetyl-L-serine + CoA (R00586, EC 2.3.1.30). Catalysed by serine O-acetyltransferase: cysE (GXN75_01165).
2) O-Acetyl-L-serine + Hydrogen sulfide => L-Cysteine. O-Acetyl-L-serine + Hydrogen sulfide <=> L-Cysteine + Acetate (R00897, EC 2.5.1.47). Catalysed by cysteine synthase: cysK (GXN75_00790), cysK (GXN75_11260).

[Reaction sequence 7 (genes listed for only part of it)]
1) CO2 + D-Ribulose 1,5-bisphosphate => 3-Phospho-D-glycerate. Reaction R00024. No gene is listed for this step.
2) 3-Phospho-D-glycerate <=> 3-Phospho-D-glyceroyl phosphate. Reaction R01512 (GXN75_16175), as in step 7 of reaction sequence 1.
3) 3-Phospho-D-glyceroyl phosphate <=> D-Glyceraldehyde 3-phosphate. Reaction R01061 (gap, GXN75_06445), as in step 6 of reaction sequence 1. Alternatively: Reaction R01063 (GXN75_06445), as in step 6 of reaction sequence 1.
4) D-Glyceraldehyde 3-phosphate <=> Glycerone phosphate. Reaction R01015 (GXN75_16170), as in step 5 of reaction sequence 1.
5) D-Glyceraldehyde 3-phosphate + Glycerone phosphate <=> D-Fructose 1,6-bisphosphate. Reaction R01068 (fba), as in step 4 of reaction sequence 1.
6) D-Fructose 1,6-bisphosphate => D-Fructose 6-phosphate. D-Fructose 1,6-bisphosphate + H2O <=> D-Fructose 6-phosphate + Orthophosphate (R00762, EC 3.1.3.11). Catalysed by fructose-1,6-bisphosphatase II: glpX (GXN75_16980).
7) D-Fructose 6-phosphate + D-Glyceraldehyde 3-phosphate <=> D-Erythrose 4-phosphate + D-Xylulose 5-phosphate. Reaction R01067 (GXN75_10225, GXN75_10230, tkt), as in step 1 of reaction sequence 3.
8) D-Erythrose 4-phosphate + Glycerone phosphate => Sedoheptulose 1,7-bisphosphate. Sedoheptulose 1,7-bisphosphate <=> Glycerone phosphate + D-Erythrose 4-phosphate (R01829, EC 4.1.2.13). Catalysed by fructose-bisphosphate aldolase, class II: fba.
9) From the product of step 7: D-Erythrose 4-phosphate + D-Fructose 6-phosphate <=> Sedoheptulose 7-phosphate + D-Glyceraldehyde 3-phosphate. Reaction R08575 (fsa), as in step 2 of reaction sequence 3.
10) From the product of step 8: Sedoheptulose 1,7-bisphosphate => Sedoheptulose 7-phosphate. Reaction R01845. No gene is listed for this step.
11) Sedoheptulose 7-phosphate + D-Glyceraldehyde 3-phosphate <=> D-Ribose 5-phosphate + D-Xylulose 5-phosphate. Reaction R01641 (GXN75_10225, GXN75_10230, tkt), as in step 3 of reaction sequence 3.
12) D-Ribose 5-phosphate <=> D-Ribulose 5-phosphate. Reaction R01056 (rpiB), as in step 5 of reaction sequence 3.
13) From the product of step 11: D-Xylulose 5-phosphate <=> D-Ribulose 5-phosphate. Reaction R01529 (GXN75_10705), as in step 4 of reaction sequence 3.
14) D-Ribulose 5-phosphate => D-Ribulose 1,5-bisphosphate. Reaction R01523. No gene is listed for this step.

[Reaction sequence 8 (genes listed for only part of it)]
1) Acetyl-CoA <=> Pyruvate. 2 Reduced ferredoxin + Acetyl-CoA + CO2 + 2 H+ <=> 2 Oxidized ferredoxin + Pyruvate + CoA (R01196, EC 1.2.7.11). Catalysed by 2-oxoglutarate/2-oxoacid ferredoxin oxidoreductase subunit alpha: GXN75_09375; 2-oxoglutarate/2-oxoacid ferredoxin oxidoreductase subunit beta: GXN75_09370.
2) Pyruvate => Phosphoenolpyruvate. ATP + Pyruvate + Orthophosphate <=> AMP + Phosphoenolpyruvate + Diphosphate (R00206, EC 2.7.9.1). Catalysed by pyruvate, orthophosphate dikinase: GXN75_12285.
3) Phosphoenolpyruvate => Oxaloacetate. Reaction R00345. No gene is listed for this step.
* Alternative to steps 2-3: Pyruvate => Oxaloacetate. ATP + Pyruvate + HCO3- <=> ADP + Orthophosphate + Oxaloacetate (R00344, EC 6.4.1.1). Catalysed by pyruvate carboxylase: pyc (GXN75_06725).
4) Oxaloacetate <=> (S)-Malate. Reaction R00342 (mdh), as in step 10 of reaction sequence 2.
5) (S)-Malate <=> Fumarate. Reaction R01082 (GXN75_06965, GXN75_15115), as in step 9 of reaction sequence 2.
6) Fumarate <=> Succinate. Reaction R02164 (sdhA, sdhB, GXN75_06940), as in step 8 of reaction sequence 2.
7) Succinate <=> Succinyl-CoA. Reaction R00405 (sucD, sucC), as in step 7 of reaction sequence 2.
8) Succinyl-CoA <=> 2-Oxoglutarate. Reaction R01197 (GXN75_09375, GXN75_09370), as in the alternative to steps 4-5 of reaction sequence 2.
9) 2-Oxoglutarate <=> Isocitrate. Reaction R00267 (icd), as in step 3 of reaction sequence 2.
10) Isocitrate => cis-Aconitate. Reaction R01900 (acnA, GXN75_05525), as in step 2 of reaction sequence 2.
11) cis-Aconitate => Citrate. Reaction R01325 (acnA, GXN75_05525), as in step 2 of reaction sequence 2.
12) Citrate => (3S)-Citryl-CoA. Reaction R01322. No gene is listed for this step.
13) (3S)-Citryl-CoA => Oxaloacetate + Acetyl-CoA. Reaction R00354. No gene is listed for this step.

[Reaction sequence 9 (genes listed for only part of it)]
1) beta-D-Glucose 6-phosphate => D-Glucono-1,5-lactone 6-phosphate. Reaction R02736 or R10907. No gene is listed for this step.
2) D-Glucono-1,5-lactone 6-phosphate => 6-Phospho-D-gluconate. Reaction R02035. No gene is listed for this step.
3) 6-Phospho-D-gluconate => D-Ribulose 5-phosphate. 6-Phospho-D-gluconate + NADP+ <=> D-Ribulose 5-phosphate + CO2 + NADPH + H+ (R01528, EC 1.1.1.44). Catalysed by 6-phosphogluconate dehydrogenase: gnd (GXN75_08980). Alternatively: 6-Phospho-D-gluconate + NAD+ <=> D-Ribulose 5-phosphate + CO2 + NADH + H+ (R10221, EC 1.1.1.343). Catalysed by 6-phosphogluconate dehydrogenase: gnd.
4) D-Ribulose 5-phosphate <=> D-Xylulose 5-phosphate. Reaction R01529 (GXN75_10705), as in step 4 of reaction sequence 3.
5) From the product of step 3: D-Ribulose 5-phosphate <=> D-Ribose 5-phosphate. Reaction R01056 (rpiB), as in step 5 of reaction sequence 3.
6) D-Ribose 5-phosphate + D-Xylulose 5-phosphate <=> Sedoheptulose 7-phosphate + D-Glyceraldehyde 3-phosphate. Reaction R01641 (GXN75_10225, GXN75_10230, tkt), as in step 3 of reaction sequence 3.
7) Sedoheptulose 7-phosphate + D-Glyceraldehyde 3-phosphate <=> D-Erythrose 4-phosphate + D-Fructose 6-phosphate. Reaction R08575 (fsa), as in step 2 of reaction sequence 3.
8) D-Erythrose 4-phosphate + D-Xylulose 5-phosphate <=> D-Fructose 6-phosphate + D-Glyceraldehyde 3-phosphate. Reaction R01067 (GXN75_10225, GXN75_10230, tkt), as in step 1 of reaction sequence 3.
9) D-Fructose 6-phosphate <=> alpha-D-Glucose 6-phosphate. Reaction R13199 (GXN75_10885, GXN75_05850), as in step 2 of reaction sequence 1.
10) alpha-D-Glucose 6-phosphate <=> beta-D-Glucose 6-phosphate (R02739, EC 5.3.1.9). Catalysed by glucose-6-phosphate isomerase: GXN75_10885; glucose-6-phosphate isomerase, archaeal: GXN75_05850.

[Reaction sequence 10 (genes listed for only part of it)]
1) D-Gluconic acid => 2-Dehydro-3-deoxy-D-gluconate. Reaction R01538. No gene is listed for this step.
2) 2-Dehydro-3-deoxy-D-gluconate => 2-Dehydro-3-deoxy-6-phospho-D-gluconate. ATP + 2-Dehydro-3-deoxy-D-gluconate <=> ADP + 2-Dehydro-3-deoxy-6-phospho-D-gluconate (R01541, EC 2.7.1.45). Catalysed by 2-dehydro-3-deoxygluconokinase: GXN75_10130.
3) 2-Dehydro-3-deoxy-6-phospho-D-gluconate <=> D-Glyceraldehyde 3-phosphate + Pyruvate (R05605, EC 4.1.2.14). Catalysed by 2-dehydro-3-deoxyphosphogluconate aldolase / (4S)-4-hydroxy-2-oxoglutarate aldolase: eda (GXN75_05855), eda (GXN75_10135).
4) D-Glyceraldehyde 3-phosphate <=> 3-Phospho-D-glyceroyl phosphate. Reaction R01061 (gap, GXN75_06445), as in step 6 of reaction sequence 1. Alternatively: Reaction R01063 (GXN75_06445), as in step 6 of reaction sequence 1.
5) 3-Phospho-D-glyceroyl phosphate <=> 3-Phospho-D-glycerate. Reaction R01512 (GXN75_16175), as in step 7 of reaction sequence 1.

[Reaction sequence 11]
1) Propanoyl-CoA => (S)-Methylmalonyl-CoA. ATP + Propanoyl-CoA + HCO3- <=> ADP + Orthophosphate + (S)-Methylmalonyl-CoA (R01859, EC 6.4.1.3). Catalysed by propionyl-CoA carboxylase beta subunit: GXN75_08195.
2) (S)-Methylmalonyl-CoA => (R)-Methylmalonyl-CoA. (R)-Methylmalonyl-CoA <=> (S)-Methylmalonyl-CoA (R02765, EC 5.1.99.1). Catalysed by methylmalonyl-CoA/ethylmalonyl-CoA epimerase: mce (GXN75_08190).
3) (R)-Methylmalonyl-CoA <=> Succinyl-CoA (R00833, EC 5.4.99.2). Catalysed by methylmalonyl-CoA mutase, N-terminal domain: GXN75_08180; methylmalonyl-CoA mutase, C-terminal domain: GXN75_08185.

[Further reactions]
* Acetyl-CoA => Malonyl-CoA. ATP + Acetyl-CoA + HCO3- <=> ADP + Orthophosphate + Malonyl-CoA (R00742, EC 6.4.1.2). Catalysed by acetyl-CoA carboxylase, biotin carboxylase subunit: accC (GXN75_07965), GXN75_11230; acetyl-CoA carboxylase carboxyl transferase subunit alpha: GXN75_06255; acetyl-CoA carboxylase carboxyl transferase subunit beta: GXN75_06250; acetyl-CoA carboxylase biotin carboxyl carrier protein: accB (GXN75_07960), GXN75_11225.
* Crotonoyl-CoA <=> (S)-3-Hydroxybutanoyl-CoA. (S)-3-Hydroxybutanoyl-CoA <=> Crotonoyl-CoA + H2O (R03026, EC 4.2.1.150). Catalysed by short-chain-enoyl-CoA hydratase: GXN75_10280, GXN75_11215, GXN75_16550.
* (S)-3-Hydroxybutanoyl-CoA <=> Acetoacetyl-CoA. (S)-3-Hydroxybutanoyl-CoA + NAD+ <=> Acetoacetyl-CoA + NADH + H+ (R01975, EC 1.1.1.35). Catalysed by 3-hydroxyacyl-CoA dehydrogenase: GXN75_15570.
* Acetoacetyl-CoA <=> Acetyl-CoA. 2 Acetyl-CoA <=> CoA + Acetoacetyl-CoA (R00238, EC 2.3.1.9). Catalysed by acetyl-CoA C-acetyltransferase: GXN75_17055.
* (2S)-Ethylmalonyl-CoA <=> (2R)-Ethylmalonyl-CoA (R09979, EC 5.1.99.1). Catalysed by methylmalonyl-CoA/ethylmalonyl-CoA epimerase: mce.
* Hydrogen peroxide => Oxygen. 2 Hydrogen peroxide <=> Oxygen + 2 H2O (R00009, EC 1.11.1.6). Catalysed by catalase: GXN75_08570, GXN75_10100.
* Glycine => L-Serine. 5,10-Methylenetetrahydrofolate + Glycine + H2O <=> Tetrahydrofolate + L-Serine (R00945, EC 2.1.2.1). Catalysed by glycine hydroxymethyltransferase: GXN75_16900.
* (S)-Malate <=> Pyruvate. (S)-Malate + NAD+ <=> Pyruvate + CO2 + NADH + H+ (R00214, EC 1.1.1.38). Catalysed by malate dehydrogenase (oxaloacetate-decarboxylating): GXN75_06240, GXN75_16735.
* Acetate => Acetyl-CoA. ATP + Acetate + CoA <=> AMP + Diphosphate + Acetyl-CoA (R00235, EC 6.2.1.1). Catalysed by acetyl-CoA synthetase: GXN75_03325, GXN75_13725, acsA (GXN75_14280).
* Formate + Tetrahydrofolate => 10-Formyltetrahydrofolate. Tetrahydrofolate + Formate + ATP <=> ADP + Orthophosphate + 10-Formyltetrahydrofolate (R00943, EC 6.3.4.3). Catalysed by formate--tetrahydrofolate ligase: GXN75_00775.
* 10-Formyltetrahydrofolate => 5,10-Methenyltetrahydrofolate. 5,10-Methenyltetrahydrofolate + H2O <=> 10-Formyltetrahydrofolate + H+ (R01655, EC 3.5.4.9). Catalysed by methylenetetrahydrofolate dehydrogenase (NADP+) / methenyltetrahydrofolate cyclohydrolase: folD (GXN75_07995).
* 5,10-Methenyltetrahydrofolate => 5,10-Methylenetetrahydrofolate. 5,10-Methylenetetrahydrofolate + NADP+ <=> 5,10-Methenyltetrahydrofolate + NADPH (R01220, EC 1.5.1.5). Catalysed by methylenetetrahydrofolate dehydrogenase (NADP+) / methenyltetrahydrofolate cyclohydrolase: folD.
* Propanoyl-CoA => Propenoyl-CoA. Electron-transferring flavoprotein + Propanoyl-CoA <=> Reduced electron-transferring flavoprotein + Propenoyl-CoA (R04432, EC 1.3.8.1). Catalysed by butyryl-CoA dehydrogenase: GXN75_17040.
* Oxaloacetate => Phosphoenolpyruvate. ATP + Oxaloacetate <=> ADP + Phosphoenolpyruvate + CO2 (R00341, EC 4.1.1.49). Catalysed by phosphoenolpyruvate carboxykinase (ATP): pckA (GXN75_02760).
* 3-Phospho-D-glycerate => 3-Phosphonooxypyruvate. 3-Phospho-D-glycerate + NAD+ <=> 3-Phosphonooxypyruvate + NADH + H+ (R01513, EC 1.1.1.95). Catalysed by D-3-phosphoglycerate dehydrogenase / 2-oxoglutarate reductase: GXN75_08430.
* D-Ribose 5-phosphate <=> 5-Phospho-alpha-D-ribose 1-diphosphate. ATP + D-Ribose 5-phosphate <=> AMP + 5-Phospho-alpha-D-ribose 1-diphosphate (R01049, EC 2.7.6.1). Catalysed by ribose-phosphate pyrophosphokinase: GXN75_00660.
* (Z)-But-2-ene-1,2,3-tricarboxylate <=> (2S,3R)-3-Hydroxybutane-1,2,3-tricarboxylate. (2S,3R)-3-Hydroxybutane-1,2,3-tricarboxylate <=> (Z)-But-2-ene-1,2,3-tricarboxylate + H2O (R04425, EC 4.2.1.99). Catalysed by aconitate hydratase A / 2-methylisocitrate dehydratase: acnA, GXN75_05525.
* Pyruvate => Acetyl-CoA. Pyruvate + CoA + NAD+ <=> Acetyl-CoA + CO2 + NADH + H+ (R00209, EC 1.2.1.104). Catalysed by pyruvate dehydrogenase E1 component subunit alpha: pdhA (GXN75_02785); pyruvate dehydrogenase E1 component subunit beta: GXN75_02790; dihydrolipoyl dehydrogenase: lpdA; pyruvate dehydrogenase E2 component (dihydrolipoyllysine-residue acetyltransferase): GXN75_02795.
* Butanoyl-CoA => Crotonoyl-CoA. Butanoyl-CoA + FAD <=> FADH2 + Crotonoyl-CoA (R01175, EC 1.3.8.1). Catalysed by butyryl-CoA dehydrogenase: GXN75_17040.
* (S)-3-Hydroxybutanoyl-CoA <=> Acetoacetyl-CoA. (S)-3-Hydroxybutanoyl-CoA + NADP+ <=> Acetoacetyl-CoA + NADPH + H+ (R01976, EC 1.1.1.157). Catalysed by 3-hydroxybutyryl-CoA dehydrogenase: GXN75_04350, GXN75_05600, GXN75_05605, GXN75_17050.
* 2-Oxoglutarate => Succinyl-CoA. 2-Oxoglutarate + CoA + NAD+ <=> Succinyl-CoA + CO2 + NADH + H+ (R08549, EC 1.2.1.105). Catalysed by 2-oxoglutarate dehydrogenase E1 component: GXN75_12980; dihydrolipoyl dehydrogenase: lpdA; 2-oxoglutarate dehydrogenase E2 component (dihydrolipoamide succinyltransferase): odhB.
* alpha-D-Glucose 6-phosphate <=> beta-D-Fructose 6-phosphate (R02740, EC 5.3.1.9). Catalysed by glucose-6-phosphate isomerase: GXN75_10885; glucose-6-phosphate isomerase, archaeal: GXN75_05850.
* L-Serine => Ammonia + Pyruvate. L-Serine <=> Pyruvate + Ammonia (R00220, EC 4.3.1.17, 4.3.1.19). Catalysed by L-serine dehydratase: sdaAA (GXN75_10645), sdaAB (GXN75_10650); threonine dehydratase: ilvA (GXN75_10910).
* Formate => CO2. Formate + NAD+ <=> H+ + CO2 + NADH (R00519, EC 1.17.1.9). Catalysed by formate dehydrogenase major subunit: fdhF (GXN75_12905).
* D-Gluconic acid => 6-Phospho-D-gluconate. ATP + D-Gluconic acid <=> ADP + 6-Phospho-D-gluconate (R01737, EC 2.7.1.12). Catalysed by gluconokinase: gntK (GXN75_08970).
* Formaldehyde => Formate. S-(Hydroxymethyl)glutathione + NAD+ <=> S-Formylglutathione + NADH + H+ (R06983, EC 1.1.1.284). Catalysed by S-(hydroxymethyl)glutathione dehydrogenase / alcohol dehydrogenase: GXN75_04700.
* Formamide => Formate + Ammonia. Formamide + H2O <=> Formate + Ammonia (R00524, EC 3.5.1.49). Catalysed by formamidase: GXN75_01685.

This pathway is Carbon metabolism - Kroppenstedtia eburnea.
KEGG pathway keb01200
Class: Pathway map

Carbon metabolism is the most basic aspect of life. This map presents an overall view of central carbon metabolism, where the number of carbons is shown for each compound denoted by a circle, excluding a cofactor (CoA, CoM, THF, or THMPT) that is replaced by an asterisk. The map contains carbon utilization pathways of glycolysis (map00010), pentose phosphate pathway (map00030), and citrate cycle (map00020), and six known carbon fixation pathways (map00710 and map00720) as well as some pathways of methane metabolism (map00680). The six carbon fixation pathways are: (1) reductive pentose phosphate cycle (Calvin cycle) in plants and cyanobacteria that perform oxygenic photosynthesis, (2) reductive citrate cycle in photosynthetic green sulfur bacteria and some chemolithoautotrophs, (3) 3-hydroxypropionate bi-cycle in photosynthetic green nonsulfur bacteria, two variants of 4-hydroxybutyrate pathways in Crenarchaeota called (4) hydroxypropionate-hydroxybutyrate cycle and (5) dicarboxylate-hydroxybutyrate cycle, and (6) reductive acetyl-CoA pathway in methanogenic bacteria.

[Modules complete in this genome]
* Cysteine biosynthesis, serine => cysteine (M00021)
* Citrate cycle, first carbon oxidation, oxaloacetate => 2-oxoglutarate (M00010)
* Citrate cycle, second carbon oxidation, 2-oxoglutarate => oxaloacetate (M00011)
* Glyoxylate cycle (M00012)
* Glycolysis, core module involving three-carbon compounds (M00002)
* PRPP biosynthesis, ribose-5P => PRPP (M00005)
* Glycolysis (Embden-Meyerhof pathway), glucose => pyruvate (M00001)
* Pentose phosphate pathway, non-oxidative phase, fructose-6P => ribose-5P (M00007)
* Citrate cycle (TCA cycle, Krebs cycle) (M00009)
* Glycine cleavage system (M00621)
* Pyruvate oxidation, pyruvate => acetyl-CoA (M00307)
